A KEGG organism pathway
Organism: Cryptococcus depauperatus (Eukaryotes > Fungi > Basidiomycetes > Tremellomycetes) (part 3 of 3)
Derived from the reference map by orthology, which does not show that the pathway is active here.

## Further reactions
* 2-Polyprenyl-6-methoxy-1,4-benzoquinone <=> 2-Polyprenyl-3-methyl-6-methoxy-1,4-benzoquinone. 2-Polyprenyl-6-methoxy-1,4-benzoquinone + S-Adenosyl-L-methionine <=> 2-Polyprenyl-3-methyl-6-methoxy-1,4-benzoquinone + S-Adenosyl-L-homocysteine (R08774). Catalysed by 2-methoxy-6-polyprenyl-1,4-benzoquinol methylase: L203_103386.
* 2-Polyprenyl-3-methyl-5-hydroxy-6-methoxy-1,4-benzoquinone <=> Ubiquinone. 2-Polyprenyl-3-methyl-5-hydroxy-6-methoxy-1,4-benzoquinone + S-Adenosyl-L-methionine <=> Ubiquinone + S-Adenosyl-L-homocysteine (R08781, EC 2.1.1.64). Catalysed by polyprenyldihydroxybenzoate methyltransferase / 3-demethylubiquinol 3-O-methyltransferase: L203_106241.
* 2-Polyprenyl-3-methyl-6-methoxy-1,4-benzoquinone <=> 2-Polyprenyl-3-methyl-5-hydroxy-6-methoxy-1,4-benzoquinone. 2-Polyprenyl-3-methyl-6-methoxy-1,4-benzoquinone + NADH + Oxygen <=> 2-Polyprenyl-3-methyl-5-hydroxy-6-methoxy-1,4-benzoquinone + NAD+ + H2O (R13408, EC 1.14.13.253). Catalysed by 3-demethoxyubiquinone 3-hydroxylase (NADH): L203_103894 (91088104).
* D-Fructose 6-phosphate <=> D-Fructose 1,6-bisphosphate. ATP + D-Fructose 6-phosphate <=> ADP + D-Fructose 1,6-bisphosphate (R00756, EC 2.7.1.11). Catalysed by 6-phosphofructokinase 1: L203_104635 (91088845).
* D-Fructose 1,6-bisphosphate <=> Glycerone phosphate + D-Glyceraldehyde 3-phosphate (R01068, EC 4.1.2.13). Catalysed by fructose-bisphosphate aldolase, class II: L203_104184 (91088394), L203_105059 (91089268).
* D-Glyceraldehyde 3-phosphate <=> Glycerone phosphate (R01015, EC 5.3.1.1). Catalysed by triosephosphate isomerase (TIM): L203_105400 (91089609).
* D-Glyceraldehyde 3-phosphate <=> 3-Phospho-D-glyceroyl phosphate. D-Glyceraldehyde 3-phosphate + Orthophosphate + NAD+ <=> 3-Phospho-D-glyceroyl phosphate + NADH + H+ (R01061, EC 1.2.1.12). Catalysed by glyceraldehyde 3-phosphate dehydrogenase (phosphorylating): L203_102953 (91087164).
* D-Glyceraldehyde 3-phosphate + D-Fructose 6-phosphate <=> D-Erythrose 4-phosphate + D-Xylulose 5-phosphate. D-Fructose 6-phosphate + D-Glyceraldehyde 3-phosphate <=> D-Erythrose 4-phosphate + D-Xylulose 5-phosphate (R01067, EC 2.2.1.1). Catalysed by transketolase: L203_103937 (91088147).
* D-Glyceraldehyde 3-phosphate + Sedoheptulose 7-phosphate <=> D-Xylulose 5-phosphate + D-Ribose 5-phosphate. Sedoheptulose 7-phosphate + D-Glyceraldehyde 3-phosphate <=> D-Ribose 5-phosphate + D-Xylulose 5-phosphate (R01641, EC 2.2.1.1). Catalysed by transketolase: L203_103937.
* D-Ribose 5-phosphate <=> 5-Phospho-alpha-D-ribose 1-diphosphate. ATP + D-Ribose 5-phosphate <=> AMP + 5-Phospho-alpha-D-ribose 1-diphosphate (R01049, EC 2.7.6.1). Catalysed by ribose-phosphate pyrophosphokinase: L203_101468 (91085681), L203_102349 (91086561).
* D-Ribose 5-phosphate <=> D-Ribulose 5-phosphate (R01056, EC 5.3.1.6). Catalysed by ribose 5-phosphate isomerase A: L203_104013 (91088223); ribose 5-phosphate isomerase B: L203_104862 (91089071).
* D-Glyceraldehyde 3-phosphate + Sedoheptulose 7-phosphate <=> D-Erythrose 4-phosphate + D-Fructose 6-phosphate. Sedoheptulose 7-phosphate + D-Glyceraldehyde 3-phosphate <=> D-Erythrose 4-phosphate + D-Fructose 6-phosphate (R08575, EC 2.2.1.2). Catalysed by transaldolase: L203_105340 (91089549).
* D-Fructose 6-phosphate <=> D-Fructose 1,6-bisphosphate. D-Fructose 1,6-bisphosphate + H2O <=> D-Fructose 6-phosphate + Orthophosphate (R00762, EC 3.1.3.11). Catalysed by fructose-1,6-bisphosphatase I: L203_103347 (91087558).
* 2-Oxoadipate <=> Glutaryl-CoA. 2-Oxoadipate + CoA + NAD+ <=> Glutaryl-CoA + CO2 + NADH + H+ (R01933, EC 1.2.1.-). Catalysed by dihydrolipoyl dehydrogenase: L203_103905; 2-oxoglutarate dehydrogenase E2 component (dihydrolipoamide succinyltransferase): L203_104245.
* Glutaryl-CoA <=> Crotonoyl-CoA. Glutaryl-CoA + Electron-transferring flavoprotein <=> Crotonoyl-CoA + Reduced electron-transferring flavoprotein + CO2 (R02488, EC 1.3.8.6). Catalysed by glutaryl-CoA dehydrogenase: L203_101539 (91085752).
* L-2-Aminoadipate <=> L-2-Aminoadipate adenylate. L-2-Aminoadipate + ATP <=> L-2-Aminoadipate adenylate + Diphosphate (R03098, EC 1.2.1.95). Catalysed by L-2-aminoadipate reductase: L203_101277 (91085490).
* L-2-Aminoadipate adenylate <=> alpha-Aminoadipoyl-S-acyl enzyme. L-2-Aminoadipate adenylate + Holo-Lys2 <=> alpha-Aminoadipoyl-S-acyl enzyme + AMP (R04863, EC 1.2.1.95). Catalysed by L-2-aminoadipate reductase: L203_101277.
* alpha-Aminoadipoyl-S-acyl enzyme <=> L-2-Aminoadipate 6-semialdehyde. alpha-Aminoadipoyl-S-acyl enzyme + NADPH + H+ <=> L-2-Aminoadipate 6-semialdehyde + Holo-Lys2 + NADP+ (R04390, EC 1.2.1.95). Catalysed by L-2-aminoadipate reductase: L203_101277.
* L-2-Aminoadipate 6-semialdehyde <=> N6-(L-1,3-Dicarboxypropyl)-L-lysine. N6-(L-1,3-Dicarboxypropyl)-L-lysine + NAD+ + H2O <=> L-Glutamate + L-2-Aminoadipate 6-semialdehyde + NADH + H+ (R02313, EC 1.5.1.9). Catalysed by alpha-aminoadipic semialdehyde synthase: L203_103496 (91087707).
* N6-(L-1,3-Dicarboxypropyl)-L-lysine <=> L-Lysine. N6-(L-1,3-Dicarboxypropyl)-L-lysine + NAD+ + H2O <=> L-Lysine + 2-Oxoglutarate + NADH + H+ (R00715, EC 1.5.1.7). Catalysed by saccharopine dehydrogenase (NAD+, L-lysine forming): L203_103982 (91088192).
* N6-(L-1,3-Dicarboxypropyl)-L-lysine <=> L-Lysine. N6-(L-1,3-Dicarboxypropyl)-L-lysine + NADP+ + H2O <=> L-Lysine + 2-Oxoglutarate + NADPH + H+ (R00716, EC 1.5.1.8). Catalysed by alpha-aminoadipic semialdehyde synthase: L203_103496.
* L-2-Aminoadipate 6-semialdehyde <=> N6-(L-1,3-Dicarboxypropyl)-L-lysine. N6-(L-1,3-Dicarboxypropyl)-L-lysine + NADP+ + H2O <=> L-Glutamate + L-2-Aminoadipate 6-semialdehyde + NADPH + H+ (R02315, EC 1.5.1.10). Catalysed by spermidine synthase / saccharopine dehydrogenase (NADP+, L-glutamate-forming): L203_101333.
* L-2-Aminoadipate <=> L-2-Aminoadipate 6-semialdehyde. L-2-Aminoadipate 6-semialdehyde + NAD+ + H2O <=> L-2-Aminoadipate + NADH + H+ (R03102, EC 1.2.1.31). Catalysed by aldehyde dehydrogenase family 7 member A1: L203_104802.
* L-2-Aminoadipate <=> L-2-Aminoadipate 6-semialdehyde. L-2-Aminoadipate 6-semialdehyde + NADP+ + H2O <=> L-2-Aminoadipate + NADPH + H+ (R03103, EC 1.2.1.31). Catalysed by aldehyde dehydrogenase family 7 member A1: L203_104802.
* S-Adenosyl-L-methionine <=> S-Adenosylmethioninamine. S-Adenosyl-L-methionine + H+ <=> S-Adenosylmethioninamine + CO2 (R00178, EC 4.1.1.50). Catalysed by S-adenosylmethionine decarboxylase: L203_103354 (91087565).
* L-Arginine <=> Urea + L-Ornithine. L-Arginine + H2O <=> L-Ornithine + Urea (R00551, EC 3.5.3.1). Catalysed by arginase: L203_101318 (91085531).
* Prephenate <=> 3-(4-Hydroxyphenyl)pyruvate. Prephenate + NADP+ <=> 3-(4-Hydroxyphenyl)pyruvate + CO2 + NADPH + H+ (R01730, EC 1.3.1.13). Catalysed by prephenate dehydrogenase (NADP+): L203_105320 (91089529).
* Isocitrate <=> 2-Oxoglutarate. Isocitrate + NAD+ <=> 2-Oxoglutarate + CO2 + NADH + H+ (R00709, EC 1.1.1.41). Catalysed by isocitrate dehydrogenase (NAD+): L203_103742 (91087952), L203_104539 (91088749).
* Isocitrate <=> Oxalosuccinate. Isocitrate + NADP+ <=> Oxalosuccinate + NADPH + H+ (R01899, EC 1.1.1.42). Catalysed by isocitrate dehydrogenase: L203_101871 (91086083).
* Oxalosuccinate <=> 2-Oxoglutarate. Oxalosuccinate <=> 2-Oxoglutarate + CO2 (R00268, EC 1.1.1.42). Catalysed by isocitrate dehydrogenase: L203_101871.
* (S)-Malate <=> Fumarate. (S)-Malate <=> Fumarate + H2O (R01082, EC 4.2.1.2). Catalysed by fumarate hydratase, class II: L203_100987 (91085201).
* D-Glucose 1-phosphate <=> alpha-D-Glucose 6-phosphate (R00959, EC 5.4.2.2). Catalysed by phosphoglucomutase: L203_106054 (91090262).
* alpha-D-Glucose 6-phosphate <=> beta-D-Glucose 6-phosphate (R02739, EC 5.1.3.15, 5.3.1.9). Catalysed by glucose-6-phosphate 1-epimerase: L203_106263 (91090471); glucose-6-phosphate isomerase: L203_101875 (91086087).
* beta-D-Glucose 6-phosphate <=> D-Glucono-1,5-lactone 6-phosphate. beta-D-Glucose 6-phosphate + NADP+ <=> D-Glucono-1,5-lactone 6-phosphate + NADPH + H+ (R02736, EC 1.1.1.363, 1.1.1.49). Catalysed by glucose-6-phosphate 1-dehydrogenase: L203_101516 (91085729).
* D-Glucono-1,5-lactone 6-phosphate <=> 6-Phospho-D-gluconate. D-Glucono-1,5-lactone 6-phosphate + H2O <=> 6-Phospho-D-gluconate (R02035, EC 3.1.1.31). Catalysed by 6-phosphogluconolactonase: L203_100224 (91084440), L203_105482 (91089691).
* 6-Phospho-D-gluconate <=> D-Ribulose 5-phosphate. 6-Phospho-D-gluconate + NADP+ <=> D-Ribulose 5-phosphate + CO2 + NADPH + H+ (R01528, EC 1.1.1.44). Catalysed by 6-phosphogluconate dehydrogenase: L203_106265 (91090473).
* 6-Phospho-D-gluconate <=> D-Ribulose 5-phosphate. 6-Phospho-D-gluconate + NAD+ <=> D-Ribulose 5-phosphate + CO2 + NADH + H+ (R10221, EC 1.1.1.343). Catalysed by 6-phosphogluconate dehydrogenase: L203_106265.
* beta-D-Glucose 6-phosphate <=> D-Glucono-1,5-lactone 6-phosphate. beta-D-Glucose 6-phosphate + NAD+ <=> D-Glucono-1,5-lactone 6-phosphate + NADH + H+ (R10907, EC 1.1.1.363). Catalysed by glucose-6-phosphate 1-dehydrogenase: L203_101516.
* alpha-D-Glucose 6-phosphate <=> beta-D-Fructose 6-phosphate (R02740, EC 5.3.1.9). Catalysed by glucose-6-phosphate isomerase: L203_101875.
* alpha-D-Glucose 6-phosphate <=> D-Fructose 6-phosphate (R13199, EC 5.3.1.9). Catalysed by glucose-6-phosphate isomerase: L203_101875.
* D-Glucose 1-phosphate <=> D-Glucose 6-phosphate (R08639, EC 5.4.2.2). Catalysed by phosphoglucomutase: L203_106054.
* D-Glucose 6-phosphate <=> D-Glucose. ATP + D-Glucose <=> ADP + D-Glucose 6-phosphate (R00299, EC 2.7.1.1). Catalysed by hexokinase: L203_100467 (91084683), L203_102427 (91086639).
* D-Glucono-1,5-lactone <=> D-Gluconic acid. D-Glucono-1,5-lactone + H2O <=> D-Gluconic acid (R01519, EC 3.1.1.17). Catalysed by gluconolactonase: L203_104552 (91088762).
* D-Gluconic acid <=> 6-Phospho-D-gluconate. ATP + D-Gluconic acid <=> ADP + 6-Phospho-D-gluconate (R01737, EC 2.7.1.12). Catalysed by gluconokinase: L203_100651 (91084866).
* D-Glucose 6-phosphate <=> D-Fructose 6-phosphate (R00771, EC 5.3.1.9). Catalysed by glucose-6-phosphate isomerase: L203_101875.
* D-Glucose 6-phosphate <=> 1D-myo-Inositol 3-phosphate (R07324, EC 5.5.1.4). Catalysed by myo-inositol-1-phosphate synthase: L203_106000 (91090208).
* 1D-myo-Inositol 3-phosphate <=> myo-Inositol. 1D-myo-Inositol 3-phosphate + H2O <=> myo-Inositol + Orthophosphate (R01187, EC 3.1.3.25). Catalysed by myo-inositol-1(or 4)-monophosphatase: L203_105034 (91089243).
* Starch <=> D-Glucose 1-phosphate. Starch + Orthophosphate <=> Amylose + D-Glucose 1-phosphate (R02111, EC 2.4.1.1). Catalysed by glycogen phosphorylase: L203_106342 (91090550); glycogen debranching enzyme: L203_106314 (91090522).
* Starch <=> Maltose + Dextrin. Starch <=> Dextrin + Maltose (R02112, EC 3.2.1.1). Catalysed by alpha-amylase: L203_101050 (91085264), L203_101161 (91085375), L203_102563 (91086775), L203_103339 (91087550).
* Maltodextrin <=> Maltose. Maltodextrin + H2O <=> Maltose (R11262, EC 3.2.1.1). Catalysed by alpha-amylase: L203_101050, L203_101161, L203_102563, L203_103339.
* alpha,alpha-Trehalose <=> D-Glucose. alpha,alpha-Trehalose + H2O <=> 2 D-Glucose (R00010, EC 3.2.1.28). Catalysed by alpha,alpha-trehalase: L203_100479 (91084695), L203_101395 (91085608).
* L-Homoserine <=> O-Succinyl-L-homoserine. Succinyl-CoA + L-Homoserine <=> CoA + O-Succinyl-L-homoserine (R01777, EC 2.3.1.46). Catalysed by homoserine O-acetyltransferase/O-succinyltransferase: L203_103788 (91087998).
* O-Succinyl-L-homoserine <=> Succinate + L-Cystathionine. O-Succinyl-L-homoserine + L-Cysteine <=> L-Cystathionine + Succinate (R03260, EC 2.5.1.48). Catalysed by cystathionine gamma-synthase: L203_100927 (91085141).
* Succinate <=> Succinyl-CoA. GTP + Succinate + CoA <=> GDP + Orthophosphate + Succinyl-CoA (R00432, EC 6.2.1.4). Catalysed by succinyl-CoA synthetase alpha subunit: L203_101420 (91085633); succinyl-CoA synthetase beta subunit: L203_104798 (91089007).
* Succinate <=> Succinyl-CoA. ITP + Succinate + CoA <=> IDP + Orthophosphate + Succinyl-CoA (R00727, EC 6.2.1.4). Catalysed by succinyl-CoA synthetase alpha subunit: L203_101420; succinyl-CoA synthetase beta subunit: L203_104798.
* Succinate <=> Fumarate. Quinone + Succinate <=> Hydroquinone + Fumarate (R02164, EC 1.3.5.1). Catalysed by succinate dehydrogenase (ubiquinone) flavoprotein subunit: L203_100045 (91084261); succinate dehydrogenase (ubiquinone) iron-sulfur subunit: L203_105158 (91089367); succinate dehydrogenase (ubiquinone) cytochrome b560 subunit: L203_103623 (91087834); succinate dehydrogenase (ubiquinone) membrane anchor subunit: L203_104211 (91088421).
* L-Threonine <=> Glycine. L-Threonine <=> Glycine + Acetaldehyde (R00751, EC 4.1.2.48). Catalysed by threonine aldolase: L203_105537 (91089746).
* L-Threonine <=> 2-Oxobutanoate. L-Threonine <=> 2-Oxobutanoate + Ammonia (R00996, EC 4.3.1.19). Catalysed by threonine dehydratase: L203_106201; L-serine/L-threonine ammonia-lyase: L203_104434.
* Fe-coproporphyrin III <=> Coproporphyrin III. Fe-coproporphyrin III + 2 H+ <=> Coproporphyrin III + Fe2+ (R11329, EC 4.99.1.9). Catalysed by protoporphyrin/coproporphyrin ferrochelatase: L203_103001.
* Aminofructose 6-phosphate <=> Iminoerythrose 4-phosphate. Aminofructose 6-phosphate + D-Ribose 5-phosphate <=> Iminoerythrose 4-phosphate + Sedoheptulose 7-phosphate (R06590, EC 2.2.1.1). Catalysed by transketolase: L203_103937.
* AMP <=> ADP. ADP + H2O <=> AMP + Orthophosphate (R00122, EC 3.6.1.5). Catalysed by Golgi apyrase: L203_103217.
* AMP <=> ADP. ATP + AMP <=> 2 ADP (R00127, EC 2.7.4.3). Catalysed by adenylate kinase: L203_105326 (91089535); adenylate kinase: L203_105685 (91089894).
* AMP <=> IMP. AMP + H2O <=> IMP + Ammonia (R00181, EC 3.5.4.6). Catalysed by AMP deaminase: L203_100581 (91084797).
* IMP <=> 1-(5'-Phosphoribosyl)-5-formamido-4-imidazolecarboxamide. IMP + H2O <=> 1-(5'-Phosphoribosyl)-5-formamido-4-imidazolecarboxamide (R01127, EC 3.5.4.10). Catalysed by phosphoribosylaminoimidazolecarboxamide formyltransferase / IMP cyclohydrolase: L203_104772 (91088982).
* IMP <=> Xanthosine 5'-phosphate. IMP + NAD+ + H2O <=> Xanthosine 5'-phosphate + NADH + H+ (R01130, EC 1.1.1.205). Catalysed by IMP dehydrogenase: L203_103696 (91087906).
* Xanthosine 5'-phosphate <=> Xanthosine. Xanthosine 5'-phosphate + H2O <=> Xanthosine + Orthophosphate (R02719, EC 3.1.3.5). Catalysed by 5'-nucleotidase: L203_106393 (91090601).
* AMP <=> ADP. Nucleoside triphosphate + AMP <=> NDP + ADP (R00333, EC 2.7.4.10). Catalysed by nucleoside-triphosphate--adenylate kinase: L203_102823 (91087034).
* Sulfate <=> Adenylyl sulfate. ATP + Sulfate <=> Diphosphate + Adenylyl sulfate (R00529, EC 2.7.7.4). Catalysed by sulfate adenylyltransferase: L203_101610 (91085823).
* L-Asparagine <=> L-Aspartate. ATP + L-Aspartate + L-Glutamine + H2O <=> AMP + Diphosphate + L-Asparagine + L-Glutamate (R00578, EC 6.3.5.4). Catalysed by asparagine synthase (glutamine-hydrolysing): L203_102337 (91086549).
* Ethanol <=> Acetaldehyde. Ethanol + NADP+ <=> Acetaldehyde + NADPH + H+ (R00746, EC 1.1.1.2). Catalysed by alcohol dehydrogenase (NADP+): L203_100788 (91085002).
* Ethanol <=> Acetaldehyde. Ethanol + NAD+ <=> Acetaldehyde + NADH + H+ (R00754, EC 1.1.1.1). Catalysed by S-(hydroxymethyl)glutathione dehydrogenase / alcohol dehydrogenase: L203_100296 (91084512); alcohol dehydrogenase, propanol-preferring: L203_101445 (91085658).
* 5-Phosphoribosylamine <=> 5-Phospho-alpha-D-ribose 1-diphosphate. 5-Phosphoribosylamine + Diphosphate + L-Glutamate <=> L-Glutamine + 5-Phospho-alpha-D-ribose 1-diphosphate + H2O (R01072, EC 2.4.2.14). Catalysed by amidophosphoribosyltransferase: L203_105539 (91089748).
* L-Leucine <=> 4-Methyl-2-oxopentanoate. L-Leucine + 2-Oxoglutarate <=> 4-Methyl-2-oxopentanoate + L-Glutamate (R01090, EC 2.6.1.42). Catalysed by branched-chain amino acid aminotransferase: L203_106045.
* Butanoyl-CoA <=> Crotonoyl-CoA. Butanoyl-CoA + FAD <=> FADH2 + Crotonoyl-CoA (R01175, EC 1.3.3.6, 1.3.8.7). Catalysed by acyl-CoA oxidase: L203_101257; acyl-CoA dehydrogenase: L203_104616 (91088826); short-chain 2-methylacyl-CoA dehydrogenase: L203_105781 (91089990).
* beta-D-Glucose <=> beta-D-Glucose 6-phosphate. ATP + beta-D-Glucose <=> ADP + beta-D-Glucose 6-phosphate (R01600, EC 2.7.1.1). Catalysed by hexokinase: L203_100467, L203_102427.
* Apo-[acyl-carrier protein] <=> Acyl-carrier protein. CoA + Apo-[acyl-carrier protein] <=> Adenosine 3',5'-bisphosphate + Acyl-carrier protein (R01625, EC 2.7.8.7). Catalysed by holo-[acyl-carrier protein] synthase: L203_100087 (91084303).
* alpha-D-Glucose <=> alpha-D-Glucose 6-phosphate. ATP + alpha-D-Glucose <=> ADP + alpha-D-Glucose 6-phosphate (R01786, EC 2.7.1.1). Catalysed by hexokinase: L203_100467, L203_102427.
* Homoisocitrate <=> 2-Oxoadipate. Homoisocitrate + NAD+ <=> 2-Oxoadipate + CO2 + NADH + H+ (R01934, EC 1.1.1.87). Catalysed by homoisocitrate dehydrogenase: L203_100261 (91084477).
* (S)-3-Hydroxybutanoyl-CoA <=> Acetoacetyl-CoA. (S)-3-Hydroxybutanoyl-CoA + NAD+ <=> Acetoacetyl-CoA + NADH + H+ (R01975, EC 1.1.1.35). Catalysed by 3-hydroxyacyl-CoA dehydrogenase: L203_106073 (91090281).
* 2-Hexaprenyl-3-methyl-5-hydroxy-6-methoxy-1,4-benzoquinone <=> Ubiquinone-6. 2-Hexaprenyl-3-methyl-5-hydroxy-6-methoxy-1,4-benzoquinone + S-Adenosyl-L-methionine <=> Ubiquinone-6 + S-Adenosyl-L-homocysteine (R02175, EC 2.1.1.64). Catalysed by polyprenyldihydroxybenzoate methyltransferase / 3-demethylubiquinol 3-O-methyltransferase: L203_106241.
* N-Acetylornithine <=> N-Acetyl-L-glutamate 5-semialdehyde. N-Acetylornithine + 2-Oxoglutarate <=> N-Acetyl-L-glutamate 5-semialdehyde + L-Glutamate (R02283, EC 2.6.1.11). Catalysed by acetylornithine aminotransferase: L203_104998 (91089207).
* Prunasin <=> Mandelonitrile. Prunasin + H2O <=> Mandelonitrile + D-Glucose (R02558, EC 3.2.1.21). Catalysed by beta-glucosidase: L203_100529.
* Prunasin <=> Amygdalin. Prunasin + D-Glucose <=> Amygdalin + H2O (R02985, EC 3.2.1.21). Catalysed by beta-glucosidase: L203_100529.
* (S)-3-Hydroxybutanoyl-CoA <=> Crotonoyl-CoA. (S)-3-Hydroxybutanoyl-CoA <=> Crotonoyl-CoA + H2O (R03026, EC 4.2.1.17). Catalysed by enoyl-CoA hydratase: L203_102919 (91087130).
* (S)-2-Methylbutanoyl-CoA <=> 2-Methylbut-2-enoyl-CoA. (S)-2-Methylbutanoyl-CoA + Acceptor <=> 2-Methylbut-2-enoyl-CoA + Reduced acceptor (R03172, EC 1.3.8.5, 1.3.8.7). Catalysed by acyl-CoA dehydrogenase: L203_104616; short-chain 2-methylacyl-CoA dehydrogenase: L203_105781.
* Links (S)-2-Methylbutanoyl-CoA and CoA. (S)-2-Methylbutanoyl-CoA + Enzyme N6-(dihydrolipoyl)lysine <=> CoA + [Dihydrolipoyllysine-residue (2-methylpropanoyl)transferase] S-(2-methylbutanoyl)dihydrolipoyllysine (R03174, EC 2.3.1.168). Catalysed by 2-oxoisovalerate dehydrogenase E2 component (dihydrolipoyl transacylase): L203_103731 (91087941).
* 5-Phosphoribosylamine <=> 5'-Phosphoribosylglycinamide. ATP + 5-Phosphoribosylamine + Glycine <=> ADP + Orthophosphate + 5'-Phosphoribosylglycinamide (R04144, EC 6.3.4.13). Catalysed by phosphoribosylamine--glycine ligase / phosphoribosylformylglycinamidine cyclo-ligase: L203_106056 (91090264).
* 5'-Phosphoribosylglycinamide <=> 5'-Phosphoribosyl-N-formylglycinamide. 10-Formyltetrahydrofolate + 5'-Phosphoribosylglycinamide <=> Tetrahydrofolate + 5'-Phosphoribosyl-N-formylglycinamide (R04325, EC 2.1.2.2). Catalysed by phosphoribosylglycinamide formyltransferase: L203_101016 (91085230).
* 5'-Phosphoribosyl-N-formylglycinamide <=> 2-(Formamido)-N1-(5'-phosphoribosyl)acetamidine. ATP + 5'-Phosphoribosyl-N-formylglycinamide + L-Glutamine + H2O <=> ADP + Orthophosphate + 2-(Formamido)-N1-(5'-phosphoribosyl)acetamidine + L-Glutamate (R04463, EC 6.3.5.3). Catalysed by phosphoribosylformylglycinamidine synthase: L203_100047 (91084263).
* 2-(Formamido)-N1-(5'-phosphoribosyl)acetamidine <=> Aminoimidazole ribotide. ATP + 2-(Formamido)-N1-(5'-phosphoribosyl)acetamidine <=> ADP + Orthophosphate + Aminoimidazole ribotide (R04208, EC 6.3.3.1). Catalysed by phosphoribosylamine--glycine ligase / phosphoribosylformylglycinamidine cyclo-ligase: L203_106056.
* 1-(5-Phospho-D-ribosyl)-5-amino-4-imidazolecarboxylate <=> Aminoimidazole ribotide. 1-(5-Phospho-D-ribosyl)-5-amino-4-imidazolecarboxylate <=> Aminoimidazole ribotide + CO2 (R04209, EC 4.1.1.21). Catalysed by phosphoribosylaminoimidazole carboxylase: L203_102036 (91086248).
* 1-(5'-Phosphoribosyl)-5-amino-4-(N-succinocarboxamide)-imidazole <=> 1-(5'-Phosphoribosyl)-5-amino-4-imidazolecarboxamide. 1-(5'-Phosphoribosyl)-5-amino-4-(N-succinocarboxamide)-imidazole <=> Fumarate + 1-(5'-Phosphoribosyl)-5-amino-4-imidazolecarboxamide (R04559, EC 4.3.2.2). Catalysed by adenylosuccinate lyase: L203_105182 (91089391).
* 1-(5'-Phosphoribosyl)-5-amino-4-imidazolecarboxamide <=> 1-(5'-Phosphoribosyl)-5-formamido-4-imidazolecarboxamide. 10-Formyltetrahydrofolate + 1-(5'-Phosphoribosyl)-5-amino-4-imidazolecarboxamide <=> Tetrahydrofolate + 1-(5'-Phosphoribosyl)-5-formamido-4-imidazolecarboxamide (R04560, EC 2.1.2.3). Catalysed by phosphoribosylaminoimidazolecarboxamide formyltransferase / IMP cyclohydrolase: L203_104772.
* (2S,3S)-3-Hydroxy-2-methylbutanoyl-CoA <=> 2-Methylacetoacetyl-CoA. (2S,3S)-3-Hydroxy-2-methylbutanoyl-CoA + NAD+ <=> 2-Methylacetoacetyl-CoA + NADH + H+ (R04203, EC 1.1.1.35). Catalysed by 3-hydroxyacyl-CoA dehydrogenase: L203_106073.
* (2S,3S)-3-Hydroxy-2-methylbutanoyl-CoA <=> 2-Methylbut-2-enoyl-CoA. (2S,3S)-3-Hydroxy-2-methylbutanoyl-CoA <=> 2-Methylbut-2-enoyl-CoA + H2O (R04204, EC 4.2.1.17). Catalysed by enoyl-CoA hydratase: L203_102919.
* Homoisocitrate <=> (Z)-But-1-ene-1,2,4-tricarboxylate. Homoisocitrate <=> (Z)-But-1-ene-1,2,4-tricarboxylate + H2O (R04371, EC 4.2.1.36). Catalysed by homoaconitate hydratase: L203_104485 (91088695).
* Lathosterol <=> 7-Dehydrocholesterol. Lathosterol + 2 Ferrocytochrome b5 + Oxygen + 2 H+ <=> 7-Dehydrocholesterol + 2 Ferricytochrome b5 + 2 H2O (R07215, EC 1.14.19.20). Catalysed by Delta7-sterol 5-desaturase: L203_103750.
* Very-long-chain (3R)-3-hydroxyacyl-CoA <=> Very-long-chain 3-oxoacyl-CoA. Very-long-chain (3R)-3-hydroxyacyl-CoA + NADP+ <=> Very-long-chain 3-oxoacyl-CoA + NADPH + H+ (R10826, EC 1.1.1.330). Catalysed by 17beta-estradiol 17-dehydrogenase / very-long-chain 3-oxoacyl-CoA reductase: L203_102918 (91087129).
* Very-long-chain (3R)-3-hydroxyacyl-CoA <=> Very-long-chain trans-2,3-dehydroacyl-CoA. Very-long-chain (3R)-3-hydroxyacyl-CoA <=> Very-long-chain trans-2,3-dehydroacyl-CoA + H2O (R10827, EC 4.2.1.134). Catalysed by very-long-chain (3R)-3-hydroxyacyl-CoA dehydratase: L203_102208 (91086420).
* Very-long-chain trans-2,3-dehydroacyl-CoA <=> Very-long-chain acyl-CoA. Very-long-chain acyl-CoA + NADP+ <=> Very-long-chain trans-2,3-dehydroacyl-CoA + NADPH + H+ (R10828, EC 1.3.1.93). Catalysed by very-long-chain enoyl-CoA reductase: L203_102093 (91086305).
* UDP-glucose <=> D-Glucose 1-phosphate. UTP + D-Glucose 1-phosphate <=> Diphosphate + UDP-glucose (R00289, EC 2.7.7.9). Catalysed by UTP--glucose-1-phosphate uridylyltransferase: L203_105578 (91089787).
* UDP-glucose <=> Amylose. UDP-glucose + Amylose <=> UDP + Amylose (R00292, EC 2.4.1.11). Catalysed by glycogen synthase: L203_104684 (91088894); glycogenin: L203_101197 (91085411).
* D-Fructose <=> D-Fructose 6-phosphate. ATP + D-Fructose <=> ADP + D-Fructose 6-phosphate (R00760, EC 2.7.1.1). Catalysed by hexokinase: L203_100467, L203_102427.
* Sucrose <=> D-Fructose. Sucrose + H2O <=> D-Fructose + D-Glucose (R00801, EC 3.2.1.20). Catalysed by alpha-glucosidase: L203_104108 (91088318).
* UDP-glucose <=> alpha,alpha'-Trehalose 6-phosphate. UDP-glucose + alpha-D-Glucose 6-phosphate <=> UDP + alpha,alpha'-Trehalose 6-phosphate (R02737, EC 2.4.1.15). Catalysed by trehalose 6-phosphate synthase: L203_101196 (91085410); trehalose 6-phosphate synthase/phosphatase: L203_100457 (91084673).
* alpha,alpha'-Trehalose 6-phosphate <=> alpha,alpha-Trehalose. alpha,alpha'-Trehalose 6-phosphate + H2O <=> alpha,alpha-Trehalose + Orthophosphate (R02778, EC 3.1.3.12). Catalysed by trehalose 6-phosphate synthase/phosphatase: L203_100457.
* (S)-3-Methyl-2-oxopentanoic acid + Enzyme N6-(lipoyl)lysine <=> [Dihydrolipoyllysine-residue (2-methylpropanoyl)transferase] S-(2-methylbutanoyl)dihydrolipoyllysine + CO2 (R04225, EC 1.2.4.4). Catalysed by 2-oxoisovalerate dehydrogenase E1 component subunit beta: L203_103644 (91087854).
* Episterol + 2 Ferrocytochrome b5 + Oxygen + 2 H+ <=> 5,7,24(28)-Ergostatrienol + 2 Ferricytochrome b5 + 2 H2O (R07505). Catalysed by Delta7-sterol 5-desaturase: L203_103750.
* Enzyme N6-(dihydrolipoyl)lysine + NAD+ <=> Enzyme N6-(lipoyl)lysine + NADH + H+ (R07618, EC 1.8.1.4). Catalysed by dihydrolipoyl dehydrogenase: L203_103905.

## Other genes on the map
* L203_104657 (91088867): pyruvate decarboxylase [K01568; EC 4.1.1.1]

This pathway is Biosynthesis of secondary metabolites - Cryptococcus depauperatus.
KEGG pathway cdep01110

## Modules complete in this genome
* Valine/isoleucine biosynthesis, pyruvate => valine / 2-oxobutanoate => isoleucine (M00019)
* Shikimate pathway, phosphoenolpyruvate + erythrose-4P => chorismate (M00022)
* Tryptophan biosynthesis, chorismate => tryptophan (M00023)
* C10-C20 isoprenoid biosynthesis, non-plant eukaryotes (M00367)
* Glyoxylate cycle (M00012)
* Threonine biosynthesis, aspartate => homoserine => threonine (M00018)
* Leucine biosynthesis, 2-oxoisovalerate => 2-oxoisocaproate (M00432)
* Heme biosynthesis, animals and fungi, glycine => heme (M00868)
